traumatin and (Z)-3-hexen-1-yl acetate biosynthesis in an organism or community that the file does not name
Subsystem of filtered-Reactions.tbl (DriesClose/Validation-PaRMMoSaHN), a genome-scale metabolic model of an organism or community that the file does not name. It holds 4 reactions and 1 gene.

reaction | equation | compartment | EC | gene rule | PMID
rxn00536_c0: Ethanol:NADP+ oxidoreductase | NADP + Ethanol <-> H+ + NADPH + Acetaldehyde | cytosol | 1.1.1.2 | KMAKEL_02950 | -
rxn00765_c0: Glycerol:NADP+ oxidoreductase | NADP + Glycerol <-> H+ + NADPH + D-Glyceraldehyde | cytosol | 1.1.1.2 | KMAKEL_02950 | -
rxn01939_c0: indole-3-ethanol:NADP+ oxidoreductase | NADP + Tryptophol <-> H+ + NADPH + Indoleacetaldehyde | cytosol | 1.1.1.2 | KMAKEL_02950 | -
rxn03546_c0: 6-Hydroxyhexanoate:NADP+ oxidoreductase | NADP + 6-Hydroxyhexanoate <-> H+ + NADPH + 6-Oxohexanoate | cytosol | 1.1.1.2 | KMAKEL_02950 | -